Cardiolipin Biosynthesis CL(16:0/16:0/20:4(5Z,8Z,11Z,14Z)/20:3(11Z,14Z,17Z)) (SMP0663946)

Organism: Rattus norvegicus
Category: Metabolite Pathway / Metabolic
Propagated by homology from SMP0223431

Summary:
Cardiolipin (CL) is an important component of the inner mitochondrial membrane where it constitutes about 20% of the total lipid composition. It is essential for the optimal function of numerous enzymes that are involved in mitochondrial energy metabolism (Wikipedia). Cardiolipin biosynthesis occurs mainly in the mitochondria, but there also exists an alternative synthesis route for CDP-diacylglycerol that takes place in the endoplasmic reticulum. This second route may supplement this pathway. All membrane-localized enzymes are coloured dark green in the image. First, dihydroxyacetone phosphate (or glycerone phosphate) from glycolysis is used by the cytosolic enzyme glycerol-3-phosphate dehydrogenase [NAD(+)] to synthesize sn-glycerol 3-phosphate. Second, the mitochondrial outer membrane enzyme glycerol-3-phosphate acyltransferase esterifies an acyl-group to the sn-1 position of sn-glycerol 3-phosphate to form 1-acyl-sn-glycerol 3-phosphate (lysophosphatidic acid or LPA). Third, the enzyme 1-acyl-sn-glycerol-3-phosphate acyltransferase converts LPA into phosphatidic acid (PA or 1,2-diacyl-sn-glycerol 3-phosphate) by esterifying an acyl-group to the sn-2 position of the glycerol backbone. PA is then transferred to the inner mitochondrial membrane to continue cardiolipin synthesis. Fourth, magnesium-dependent phosphatidate cytidylyltransferase catalyzes the conversion of PA into CDP-diacylglycerol. Fifth, CDP-diacylglycerol--glycerol-3-phosphate 3-phosphatidyltransferase synthesizes phosphatidylglycerophosphate (PGP). Sixth, phosphatidylglycerophosphatase and protein-tyrosine phosphatase dephosphorylates PGP to form phosphatidylglycerol (PG). Last, cardiolipin synthase catalyzes the synthesis of cardiolipin by transferring a phosphatidyl group from a second CDP-diacylglycerol to PG. It requires a divalent metal cation cofactor.

References:
PMID 15057822, PMID 22673903, PMID 15489334, PMID 15632090